One subsystem of Path2Models BMID000000141071, a genome-scale metabolic model of Corynebacterium efficiens (strain DSM 44549 / YS-314 / AJ 12310 / JCM 11189 / NBRC 100395): 11 reactions and 6 genes.
The model assigns no subsystems; reactions are grouped by the KEGG pathway of their KEGG reaction, so a group may be only a fragment of its pathway. Arrows are two-way because the pipeline did not curate directions.

reaction | equation | compartment | EC | gene rule | PMID
3-fluorocatechol:oxygen 1,2-oxidoreductase | 2 H(+) + 2-fluoromuconate ⇌ dioxygen + 3-fluorocatechol | intracellular | 1.13.11.1 | CE2304 | -
3-fluorocyclohexadiene-cis,cis-1,2-diol-1-carboxylate:NAD+oxidoreductase (decarboxylating) | H(+) + NAD(+) + 3-Fluorocyclohexadiene-cis,cis-1,2-diol-1-carboxylate ⇌ H(+) + NADH(2-) + CO(2) + 3-fluorocatechol | intracellular | 1.3.1.25 | CE2308 | -
4-fluorocyclohexadiene-cis,cis-1,2-diol-1-carboxylate:NAD+oxidoreductase (decarboxylating) | H(+) + NAD(+) + 4-Fluorocyclohexadiene-cis,cis-1,2-diol-1-carboxylate ⇌ H(+) + NADH(2-) + CO(2) + 4-Fluorocatechol | intracellular | 1.3.1.25 | CE2308 | -
5-Fluorocyclohexadiene-cis,cis-1,2-diol-1-carboxylate:NAD+oxidoreductase (decarboxylating) | H(+) + NAD(+) + 5-Fluorocyclohexadiene-cis,cis-1,2-diol-1-carboxylate ⇌ H(+) + NADH(2-) + CO(2) + 4-Fluorocatechol | intracellular | 1.3.1.25 | CE2308 | -
4-fluorocatechol:oxygen 1,2-oxidoreductase | 2 H(+) + 3-Fluoro-cis,cis-muconate ⇌ dioxygen + 4-Fluorocatechol | intracellular | 1.13.11.1 | CE2304 | -
3-fluorobenzoate,NADH:oxygen oxidoreductase (1,2-hydroxylating) | H(+) + NADH(2-) + dioxygen + 3-fluorobenzoate ⇌ NAD(+) + 5-Fluorocyclohexadiene-cis,cis-1,2-diol-1-carboxylate | intracellular | 1.14.12.10 | CE2305 or CE2306 or CE2307 | -
4-fluorobenzoate,NADH:oxygen oxidoreductase (1,2-hydroxylating) | H(+) + NADH(2-) + dioxygen + 4-fluorobenzoate ⇌ NAD(+) + 4-Fluorocyclohexadiene-cis,cis-1,2-diol-1-carboxylate | intracellular | 1.14.12.10 | CE2305 or CE2306 or CE2307 | -
2-fluorobenzoate,NADH:oxygen oxidoreductase (1,2-hydroxylating) | H(+) + NADH(2-) + dioxygen + 2-fluorobenzoate ⇌ NAD(+) + 2-Fluorocyclohexadiene-cis,cis-1,2-diol-1-carboxylate | intracellular | 1.14.12.10 | CE2305 or CE2306 or CE2307 | -
2-fluorobenzoate,NADH:oxygen oxidoreductase (1,2-hydroxylating) | H(+) + NADH(2-) + dioxygen + 2-fluorobenzoate ⇌ NAD(+) + 6-Fluorocyclohexadiene-cis,cis-1,2-diol-1-carboxylate | intracellular | 1.14.12.10 | CE2305 or CE2306 or CE2307 | -
3-fluorobenzoate,NADH:oxygen oxidoreductase (1,2-hydroxylating) | H(+) + NADH(2-) + dioxygen + 3-fluorobenzoate ⇌ NAD(+) + 3-Fluorocyclohexadiene-cis,cis-1,2-diol-1-carboxylate | intracellular | 1.14.12.10 | CE2305 or CE2306 or CE2307 | -
4-fluoromuconolactone lyase (decyclizing) | H(+) + 3-Fluoro-cis,cis-muconate ⇌ 4-Fluoromuconolactone | intracellular | 5.5.1.1 | CE2303 | -

Genes: CE2304, CE2305, CE2306, CE2307, CE2308, CE2303

Subsystem: Fluorobenzoate degradation